One subsystem of AGORA2 Salmonella enterica subsp enterica serovar Enteritidis str 2010K 2599, a genome-scale metabolic model of Salmonella enterica subsp enterica serovar Enteritidis str 2010K 2599, version 2.01: 19 reactions and 20 genes.

1. D-Fructose 1-Phosphate D-Glyceraldehyde-3-Phosphate-Lyase, EC 4.1.2.13
   D-Fructose 1-phosphate ⇌ Dihydroxyacetone phosphate + D-Glyceraldehyde  (cytosol)
   Genes: YS1_RS0109615
   Rhea 30854; KEGG R02568; MetaNetX MNXR99460

2. L-fuculose 1-phosphate aldolase, EC 4.1.2.17
   L-Fuculose 1-phosphate ⇌ Dihydroxyacetone phosphate + (S)-lactaldehyde  (cytosol)
   Genes: YS1_RS0109125
   MetaNetX MNXR82812

3. Rhamnulose-1-phosphate aldolase, EC 4.1.2.19
   L-Rhamnulose 1-phosphate ⇌ Dihydroxyacetone phosphate + (S)-lactaldehyde  (cytosol)
   Genes: YS1_RS0118870
   MetaNetX MNXR84117

4. L-fucose isomerase, EC 5.3.1.25
   L-fucose ⇌ L-fuculose  (cytosol)
   Genes: YS1_RS0109135
   MetaNetX MNXR2192

5. L-fuculokinase, EC 2.7.1.51
   ATP + L-fuculose → ADP + L-Fuculose 1-phosphate + H+  (cytosol)
   Genes: YS1_RS0109140
   MetaNetX MNXR2193

6. Hexokinase (D-Mannose:ATP), EC 2.7.1.1, 2.7.1.7
   ATP + D-Mannose → ADP + H+ + D-Mannose 6-phosphate  (cytosol)
   Rhea 11031; KEGG R01326; MetaNetX MNXR95795

7. Mannose-6-Phosphate Isomerase, EC 5.3.1.8
   D-Mannose 6-phosphate ⇌ D-Fructose 6-phosphate  (cytosol)
   Genes: YS1_RS0104845 or YS1_RS0113805 or YS1_RS0118735 or YS1_RS0113915
   KEGG R01819; MetaNetX MNXR101382

8. mannitol-1-phosphate 5-dehydrogenase, EC 1.1.1.17
   D-Mannitol 1-phosphate + NAD+ ⇌ D-Fructose 6-phosphate + H+ + NADH  (cytosol)
   Genes: YS1_RS0115665
   MetaNetX MNXR83262

9. sorbitol-6-phosphate dehydrogenase, EC 1.1.1.140
   NAD+ + D-Sorbitol 6-phosphate ⇌ D-Fructose 6-phosphate + H+ + NADH  (cytosol)
   Genes: YS1_RS0108405
   MetaNetX MNXR84172

10. Phosphomannomutase, EC 5.4.2.8
   D-Mannose 1-phosphate ⇌ D-Mannose 6-phosphate  (cytosol)
   Genes: YS1_RS0113910 or YS1_RS0113800
   Rhea 11143; KEGG R01818; MetaNetX MNXR101729

11. Mannose-1-Phosphate Guanylyltransferase (GDP), EC 2.7.7.22
   GDP + H+ + D-Mannose 1-phosphate → GDP-alpha-D-mannose(2-) + phosphate  (cytosol)
   Genes: YS1_RS0113805 or YS1_RS0113915
   Rhea 12908; KEGG R00883; MetaNetX MNXR101376

12. GDP-D-Mannose Dehydratase, EC 4.2.1.47
   GDP-alpha-D-mannose(2-) → GDP-4-dehydro-6-deoxy-alpha-D-mannose(2-) + H2O  (cytosol)
   Genes: YS1_RS0113935
   Rhea 23823; KEGG R00888; MetaNetX MNXR100377

13. GDP-L-Fucose Synthase, EC 1.1.1.271
   GDP-4-dehydro-6-deoxy-alpha-D-mannose(2-) + H+ + NADPH → GDP-L-fucose(2-) + NADP+  (cytosol)
   Genes: YS1_RS0113930
   Rhea 18888; KEGG R05692; MetaNetX MNXR100108

14. Alpha-galactosidase (EC 3.2.1.22)
   H2O + mannotriose (beta-1,4) ⇌ D-Galactose + Melibiose  (cytosol)
   Genes: YS1_RS0111385
   MetaNetX MNXR79744

15. L-rhamnose isomerase, EC 5.3.1.14
   L-Rhamnose ⇌ L-Rhamnulose  (cytosol)
   Genes: YS1_RS0118865
   MetaNetX MNXR4630

16. rhamnulokinase, EC 2.7.1.5
   ATP + L-Rhamnulose → ADP + H+ + L-Rhamnulose 1-phosphate  (cytosol)
   Genes: YS1_RS0118860
   MetaNetX MNXR4631

17. D-Sorbitol Dehydrogenase (D-Fructose Producing), EC 1.1.1.14, 1.1.1.15
   NAD+ + D-glucitol → D-Fructose + H+ + NADH  (cytosol)
   KEGG R00875; MetaNetX MNXR104283

18. Hexokinase (D-Fructose:ATP), EC 2.7.1.1, 2.7.1.4
   ATP + D-Fructose → ADP + D-Fructose 6-phosphate + H+  (cytosol)
   Genes: YS1_RS0118760
   KEGG R00867; MetaNetX MNXR100614

19. xylose isomerase, EC 5.3.1.5
   D-glucose ⇌ D-Fructose  (cytosol)
   Genes: YS1_RS0115535
   MetaNetX MNXR93649

Genes: YS1_RS0109615, YS1_RS0109135, YS1_RS0109140, YS1_RS0109125, YS1_RS0113930, YS1_RS0113935, YS1_RS0118760, YS1_RS0115665, YS1_RS0113805, YS1_RS0113915, YS1_RS0104845, YS1_RS0118735, YS1_RS0111385, YS1_RS0113910, YS1_RS0113800, YS1_RS0118865, YS1_RS0118860, YS1_RS0118870, YS1_RS0108405, YS1_RS0115535

Subsystem: Fructose and mannose metabolism